A KEGG organism pathway
Organism: Staphylococcus aureus subsp. aureus SA40 (CA-MRSA) (Prokaryotes > Bacteria > Bacilli > Staphylococcus)
Projected from a reference pathway through KEGG orthologs, so not all of it need apply to this organism.

[Reactions]
- 5-Oxoproline => L-Glutamate. ATP + 5-Oxoproline + 2 H2O <=> ADP + Orthophosphate + L-Glutamate (R00251, EC 3.5.2.9). Catalysed by 5-oxoprolinase (ATP-hydrolysing) subunit A: SA40_1475.
- Glutathione => Glutathione disulfide. Hydrogen peroxide + 2 Glutathione <=> Glutathione disulfide + 2 H2O (R00274, EC 1.11.1.9). Catalysed by glutathione peroxidase: SA40_1177, SA40_2376.
- Glutathione => Cys-Gly + L-Glutamate. Glutathione + H2O <=> Cys-Gly + L-Glutamate (R00494, EC 3.4.19.13). Catalysed by gamma-glutamyltranspeptidase / glutathione hydrolase: SA40_0166.
- Cys-Gly => Glycine + L-Cysteine. Cys-Gly + H2O <=> L-Cysteine + Glycine (R00899, EC 3.4.11.1). Catalysed by leucyl aminopeptidase: pepA (SA40_0809).
- Glutathione + L-Amino acid => (5-L-Glutamyl)-L-amino acid + Cys-Gly. Glutathione + L-Amino acid <=> Cys-Gly + (5-L-Glutamyl)-L-amino acid (R01262, EC 2.3.2.2). Catalysed by gamma-glutamyltranspeptidase / glutathione hydrolase: SA40_0166.
- R-S-Glutathione => R-S-Cysteinylglycine + L-Glutamate. R-S-Glutathione + H2O <=> R-S-Cysteinylglycine + L-Glutamate (R03916, EC 2.3.2.2). Catalysed by gamma-glutamyltranspeptidase / glutathione hydrolase: SA40_0166.
- R-S-Cysteinylglycine => S-Substituted L-cysteine + Glycine. R-S-Cysteinylglycine + H2O <=> S-Substituted L-cysteine + Glycine (R04951, EC 3.4.11.1). Catalysed by leucyl aminopeptidase: pepA.
- NADP+ => NADPH. Isocitrate + NADP+ <=> 2-Oxoglutarate + CO2 + NADPH + H+ (R00267, EC 1.1.1.42). Catalysed by isocitrate dehydrogenase: icd (SA40_1555).
- NADP+ => NADPH. 6-Phospho-D-gluconate + NADP+ <=> D-Ribulose 5-phosphate + CO2 + NADPH + H+ (R01528, EC 1.1.1.44). Catalysed by 6-phosphogluconate dehydrogenase: gnd (SA40_1382).
- NADP+ => NADPH. beta-D-Glucose 6-phosphate + NADP+ <=> D-Glucono-1,5-lactone 6-phosphate + NADPH + H+ (R02736, EC 1.1.1.363, 1.1.1.49). Catalysed by glucose-6-phosphate 1-dehydrogenase: zwf (SA40_1377).

Name of this pathway: Glutathione metabolism - Staphylococcus aureus subsp. aureus SA40 (CA-MRSA)
KEGG pathway saus00480
Class: Metabolism > Metabolism of other amino acids
